A KEGG organism pathway
Organism: Bacillus spizizenii TU-B-10 (Prokaryotes > Bacteria > Bacilli > Bacillus)
The steps and any description are KEGG's general ones. This genome's genes are matched to them by orthology.

Reactions
Propanoyl-CoA <=> Propenoyl-CoA. Electron-transferring flavoprotein + Propanoyl-CoA <=> Reduced electron-transferring flavoprotein + Propenoyl-CoA (R04432, EC 1.3.8.1). Catalysed by butyryl-CoA dehydrogenase: GYO_4096.
3-Oxopropanoate => Acetyl-CoA. 3-Oxopropanoate + CoA + NAD+ <=> Acetyl-CoA + CO2 + NADH + H+ (R00705, EC 1.2.1.18, 1.2.1.27). Catalysed by malonate-semialdehyde dehydrogenase (acetylating) / methylmalonate-semialdehyde dehydrogenase: mmsA (GYO_4383).
3-Oxopropanoate => Acetyl-CoA. 3-Oxopropanoate + CoA + NADP+ <=> Acetyl-CoA + CO2 + NADPH + H+ (R00706, EC 1.2.1.18). Catalysed by malonate-semialdehyde dehydrogenase (acetylating) / methylmalonate-semialdehyde dehydrogenase: mmsA.
Propanoyl-CoA => (S)-Methylmalonyl-CoA. ATP + Propanoyl-CoA + HCO3- <=> ADP + Orthophosphate + (S)-Methylmalonyl-CoA (R01859, EC 6.4.1.3). Catalysed by propionyl-CoA carboxylase beta subunit: GYO_2637.
(S)-Methylmalonyl-CoA <=> (R)-Methylmalonyl-CoA. (R)-Methylmalonyl-CoA <=> (S)-Methylmalonyl-CoA (R02765, EC 5.1.99.1). Catalysed by methylmalonyl-CoA/ethylmalonyl-CoA epimerase: mce (GYO_2638).
Oxaloacetate + Propanoyl-CoA <=> 2-Methylcitrate. 2-Methylcitrate + CoA <=> Propanoyl-CoA + Oxaloacetate + H2O (R00931, EC 2.3.3.5). Catalysed by 2-methylcitrate synthase: GYO_3166.
2-Methylcitrate => (Z)-But-2-ene-1,2,3-tricarboxylate. 2-Methylcitrate <=> (Z)-But-2-ene-1,2,3-tricarboxylate + H2O (R04424, EC 4.2.1.79). Catalysed by 2-methylcitrate dehydratase: mmgE (GYO_2658).
(Z)-But-2-ene-1,2,3-tricarboxylate <=> (2S,3R)-3-Hydroxybutane-1,2,3-tricarboxylate. (2S,3R)-3-Hydroxybutane-1,2,3-tricarboxylate <=> (Z)-But-2-ene-1,2,3-tricarboxylate + H2O (R04425, EC 4.2.1.99). Catalysed by aconitate hydratase A / 2-methylisocitrate dehydratase: acnA (GYO_2168).
(2S,3R)-3-Hydroxybutane-1,2,3-tricarboxylate <=> Succinate. (2S,3R)-3-Hydroxybutane-1,2,3-tricarboxylate <=> Pyruvate + Succinate (R00409, EC 4.1.3.30). Catalysed by methylisocitrate lyase: yqiQ (GYO_2657).
Propanoyl-CoA <=> Propionyladenylate. Propionyladenylate + CoA <=> AMP + Propanoyl-CoA (R00926, EC 6.2.1.1). Catalysed by acetyl-CoA synthetase: GYO_3202, GYO_3216.
Propionyladenylate <=> Propanoate. ATP + Propanoate <=> Diphosphate + Propionyladenylate (R01354, EC 6.2.1.1). Catalysed by acetyl-CoA synthetase: GYO_3202, GYO_3216.
Propanoyl phosphate <=> Propanoyl-CoA. Propanoyl-CoA + Orthophosphate <=> Propanoyl phosphate + CoA (R00921, EC 2.3.1.8). Catalysed by phosphate acetyltransferase: pta (GYO_4152).
Thiamin diphosphate + 2-Oxobutanoate => 2-(alpha-Hydroxypropyl)thiamine diphosphate. 2-Oxobutanoate + Thiamin diphosphate <=> 2-(alpha-Hydroxypropyl)thiamine diphosphate + CO2 (R10996, EC 1.2.4.4). Catalysed by 2-oxoisovalerate dehydrogenase E1 component subunit alpha: GYO_2650; 2-oxoisovalerate dehydrogenase E1 component subunit beta: GYO_2649.
2-(alpha-Hydroxypropyl)thiamine diphosphate + Enzyme N6-(lipoyl)lysine <=> Enzyme N6-(S-propyldihydrolipoyl)lysine + Thiamin diphosphate (R10997, EC 1.2.4.4). Catalysed by 2-oxoisovalerate dehydrogenase E1 component subunit alpha: GYO_2650; 2-oxoisovalerate dehydrogenase E1 component subunit beta: GYO_2649.
Enzyme N6-(S-propyldihydrolipoyl)lysine => Enzyme N6-(dihydrolipoyl)lysine + Propanoyl-CoA. Propanoyl-CoA + Enzyme N6-(dihydrolipoyl)lysine <=> CoA + Enzyme N6-(S-propyldihydrolipoyl)lysine (R10998, EC 2.3.1.168). Catalysed by 2-oxoisovalerate dehydrogenase E2 component (dihydrolipoyl transacylase): GYO_2648.
Enzyme N6-(dihydrolipoyl)lysine => Enzyme N6-(lipoyl)lysine. Enzyme N6-(dihydrolipoyl)lysine + NAD+ <=> Enzyme N6-(lipoyl)lysine + NADH + H+ (R07618, EC 1.8.1.4). Catalysed by dihydrolipoyl dehydrogenase: GYO_1078, GYO_1800, GYO_2651.
Propanoate <=> Propanoyl phosphate. ATP + Propanoate <=> ADP + Propanoyl phosphate (R01353, EC 2.7.2.1). Catalysed by acetate kinase: ackA (GYO_3191).
Propenoyl-CoA => Propanoyl-CoA. Propanoyl-CoA + NADP+ <=> Propenoyl-CoA + NADPH + H+ (R00919, EC 1.3.1.-). Catalysed by acrylyl-CoA reductase (NADPH): GYO_1333.
beta-Alanine <=> 3-Oxopropanoate. beta-Alanine + 2-Oxoglutarate <=> 3-Oxopropanoate + L-Glutamate (R00908, EC 2.6.1.19). Catalysed by 4-aminobutyrate aminotransferase / (S)-3-amino-2-methylpropionate transaminase / 5-aminovalerate transaminase: gabT (GYO_0606).
Acetyl-CoA => Malonyl-CoA. ATP + Acetyl-CoA + HCO3- <=> ADP + Orthophosphate + Malonyl-CoA (R00742, EC 6.4.1.2). Catalysed by acetyl-CoA carboxylase, biotin carboxylase subunit: yngH (GYO_2193), accC (GYO_2694); acetyl-CoA carboxylase carboxyl transferase subunit alpha: accA (GYO_3173); acetyl-CoA carboxylase carboxyl transferase subunit beta: accD (GYO_3174); acetyl-CoA carboxylase biotin carboxyl carrier protein: yngXX (GYO_2192), accB (GYO_2695).
(S)-Methylmalonate semialdehyde => Propanoyl-CoA. (S)-Methylmalonate semialdehyde + CoA + NAD+ <=> Propanoyl-CoA + CO2 + NADH + H+ (R00935, EC 1.2.1.27). Catalysed by malonate-semialdehyde dehydrogenase (acetylating) / methylmalonate-semialdehyde dehydrogenase: mmsA.
Succinate <=> Succinyl-CoA. ATP + Succinate + CoA <=> ADP + Orthophosphate + Succinyl-CoA (R00405, EC 6.2.1.5). Catalysed by succinyl-CoA synthetase alpha subunit: GYO_1962; succinyl-CoA synthetase beta subunit: GYO_1961.
2-Hydroxybutanoic acid <=> 2-Oxobutanoate. 2-Hydroxybutanoic acid + NAD+ <=> 2-Oxobutanoate + NADH + H+ (R01000, EC 1.1.1.27). Catalysed by L-lactate dehydrogenase: GYO_4551.
Glycerone phosphate => Methylglyoxal. Glycerone phosphate <=> Methylglyoxal + Orthophosphate (R01016, EC 4.2.3.3). Catalysed by methylglyoxal synthase: mgsA (GYO_2475).
(S)-Lactaldehyde <=> Methylglyoxal. (S)-Lactaldehyde + NADP+ <=> Methylglyoxal + NADPH + H+ (R02260, EC 1.1.1.283). Catalysed by methylglyoxal/glyoxal reductase: GYO_3155, GYO_3651.

Compounds on the reference map, across all species
Acetyl-CoA; Oxaloacetate; Succinate; Thiamin diphosphate; Malonyl-CoA; Succinyl-CoA; beta-Alanine; Propanoyl-CoA; 2-Oxobutanoate; Glycerone phosphate; Propanoate; (S)-Lactate; 3-Oxopropanoate; (S)-Lactaldehyde; Propanal; Acrylic acid; Methylglyoxal; Propane-1,2-diol; (S)-Methylmalonyl-CoA; Propynoate; Lactoyl-CoA; Propenoyl-CoA; 3-Hydroxypropanoate; (R)-Methylmalonyl-CoA; Methylmalonate; 2-Methylcitrate; beta-Alanyl-CoA; Propanoyl phosphate; (Z)-But-2-ene-1,2,3-tricarboxylate; (2S,3R)-3-Hydroxybutane-1,2,3-tricarboxylate; Hydroxyacetone; 3-Hydroxypropionyl-CoA; Propane-1-ol; Propionyladenylate; 2-Hydroxybutanoic acid; 3-Oxopropionyl-CoA; (S)-Methylmalonate semialdehyde; Enzyme N6-(lipoyl)lysine; Enzyme N6-(dihydrolipoyl)lysine; 2-(alpha-Hydroxypropyl)thiamine diphosphate; Enzyme N6-(S-propyldihydrolipoyl)lysine; 2-Methyl-trans-aconitate

This pathway is Propanoate metabolism - Bacillus spizizenii TU-B-10.
KEGG pathway bst00640
Class: Metabolism > Carbohydrate metabolism

Modules complete in this genome
Methylcitrate cycle (M00982)

Related pathways
Glycolysis / Gluconeogenesis; Citrate cycle (TCA cycle); Glycine, serine and threonine metabolism; Cysteine and methionine metabolism; Valine, leucine and isoleucine degradation; beta-Alanine metabolism; Pyruvate metabolism; C5-Branched dibasic acid metabolism; Pantothenate and CoA biosynthesis
